MIT1002_MajorityRule_SEED_model (C-CoMP-STC/GEM-mit1002): anhydromuropeptides recycling II
Organism: Alteromonas macleodii
4 reactions and 4 genes.
The model file names no subsystems; reactions are grouped by the subsystem or pathway that their identifiers have in BiGG, VMH, KEGG or MetaCyc, so a group may be only a fragment of its pathway.

- H2O + GlcNAc-1,6-anhMurNAc-L-Ala-gamma-D-Glu-DAP-D-Ala ⇌ N-acetyl-beta-D-glucosamine(anhydrous)-N-acetylmuramate + L-Ala-gamma-D-Glu-DAP-D-Ala in the cytosol_0. murein hydrolase (EC 3.5.1.28), encoded by MIT1002_03006.
- H2O + N-acetyl-beta-D-glucosamine(anhydrous)-N-acetylmuramate → N-Acetyl-beta-D-glucosamine + (2R)-2-{[(1R,2S,3R,4R,5R)-4-acetamido-2-hydroxy-6,8-dioxabicyclo[3.2.1]oct-3-yl]oxy}propanoate in the cytosol_0. RXN0-5226 (EC 3.2.1.52), encoded by MIT1002_03840.
- H2O + ATP + (2R)-2-{[(1R,2S,3R,4R,5R)-4-acetamido-2-hydroxy-6,8-dioxabicyclo[3.2.1]oct-3-yl]oxy}propanoate ⇌ ADP + H+ + 2-acetamido-3-O-[(1R)-1-carboxylatoethyl]-2-deoxy-6-O-phosphonato-beta-D-glucopyranose in the cytosol_0. ATP 1 6 anhydro N acetylmuramate 6 phosphotransferase (EC 2.7.1.170), encoded by MIT1002_03153.
- ATP + UDP-MurNAc + L-Ala-D-Glu-meso-A2pm ⇌ ADP + Phosphate + H+ + UDP-N-acetylmuramoyl-L-alanyl-D-gamma-glutamyl-meso-2-6-diaminopimelate in the cytosol_0. rxn41830_c0 (EC 6.3.2.45), encoded by MIT1002_00168.

Genes: MIT1002_03153, MIT1002_03006, MIT1002_03840, MIT1002_00168